One subsystem of 473819.7 (emmamglass/ProbioticsAndWomensHealth), a genome-scale metabolic model of Bifidobacterium dentium ATCC 27678: 3 reactions and 20 genes.
The model file names no subsystems; reactions are grouped by the subsystem or pathway that their identifiers have in BiGG, VMH, KEGG or MetaCyc, so a group may be only a fragment of its pathway.
Gene identifiers with a prefix, such as bde:BDP_0511, appear to be sequence matches in KEGG and can belong to other species.

- H2O + (R)-Prunasin <-> Mandelonitrile + ALPHA-D-GLUCOSE in the cytosol. (R)-Prunasin beta-D-glucohydrolase (EC 3.2.1.118), encoded by bde:BDP_0511 or bsca:BBSC_2550 or bdn:BBDE_1586 or bde:BDP_1657 or bde:BDP_2253 or noa:BKM31_32915 or bde:BDP_0220 or bde:BDP_0949 or bde:BDP_0124 or bde:BDP_2151 or bde:BDP_1676 or now:GBF35_11770 or bde:BDP_2259 or bde:BDP_2213 or bad:BAD_1610 or bde:BDP_0208 or bde:BDP_2254 or bad:BAD_1611 or blf:BLIF_1964.
- (R)-Prunasin + ALPHA-D-GLUCOSE <-> (R)-Amygdalin + H2O in the cytosol. amygdalin beta-glucosidase (EC 3.2.1.117), encoded by bde:BDP_0511 or bsca:BBSC_2550 or bdn:BBDE_1586 or bde:BDP_1657 or bde:BDP_2253 or noa:BKM31_32915 or bde:BDP_0220 or bde:BDP_0949 or bde:BDP_0124 or bde:BDP_2151 or bde:BDP_1676 or now:GBF35_11770 or bde:BDP_2259 or bde:BDP_2213 or bad:BAD_1610 or bde:BDP_0208 or bde:BDP_2254 or bad:BAD_1611 or blf:BLIF_1964.
- Formamide + H2O -> NH3 + Formate in the cytosol. Formamidase (EC 3.5.1.49), encoded by reh:H16_B0476.

Genes: bde:BDP_0511, bsca:BBSC_2550, bdn:BBDE_1586, bde:BDP_1657, bde:BDP_2253, noa:BKM31_32915, bde:BDP_0220, bde:BDP_0949, bde:BDP_0124, bde:BDP_2151, bde:BDP_1676, now:GBF35_11770, bde:BDP_2259, bde:BDP_2213, bad:BAD_1610, bde:BDP_0208, bde:BDP_2254, bad:BAD_1611, blf:BLIF_1964, reh:H16_B0476

Subsystem: Cyanoamino acid metabolism